One subsystem of Model Exported from COBRA Toolbox (h-escoffier/MetabolicMediaLibrary), a genome-scale metabolic model of Homo sapiens: 208 reactions and 36 genes (part 2 of 2).

33. Formaldehyde Transport via Diffusion, Lysosomal
   Formaldehyde [lysosome] <=> Formaldehyde [cytoplasm]

34. L-Fucose Efflux from Lysosome
   L-Fucose [lysosome] => L-Fucose [cytoplasm]
   Evidence: PMID 1751541, 8993166

35. Transport of Galactosyl Glucosyl Ceramide
   Galactosyl Glucosyl Ceramide [cytoplasm] <=> Galactosyl Glucosyl Ceramide [lysosome]
   Note: unknown mechanism for transport - however must get to other intracellular compartments (e.g. lysosome for degradation) NJ

36. Galactocerebroside Intracellular Transport
   D-Galactosyl-N-Acylsphingosine [cytoplasm] <=> D-Galactosyl-N-Acylsphingosine [lysosome]
   Note: unknown mechanism for transport - not known if it is energy dependent or not, recycling and IC transport is important to get it to other areas of the cell NJ

37. Galactose Efflux from Lysosome
   D-Galactose [lysosome] => D-Galactose [cytoplasm]
   Evidence: PMID 1751541, 8993166

38. Globoside Intracellular Transport
   Globoside [cytoplasm] <=> Globoside [lysosome]
   Note: unknown mechanism for transport - not known if it is energy dependent or not, recycling and IC transport is important to get it to other areas of the cell (e.g. plasma membrane) NJ

39. Glucose Efflux from Lysosome
   D-Glucose [lysosome] => D-Glucose [cytoplasm]
   Evidence: PMID 1751541, 8993166

40. Transport of Glucuronate  into Lysososme
   Proton [cytoplasm] + D-Glucuronate [cytoplasm] <=> Proton [lysosome] + D-Glucuronate [lysosome]
   Genes: SLC17A5
   Evidence: PMID 10581036, 2768261

41. Glutamate Transport, Lysosomal
   L-Glutamate [lysosome] => L-Glutamate [cytoplasm]

42. Transport of Glycine   via Proton Symport, Reversible, Lysosomal
   Proton [lysosome] + Glycine [lysosome] <=> Proton [cytoplasm] + Glycine [cytoplasm]
   Genes: SLC36A1
   Evidence: PMID 11390972, 11959859

43. Guanosine Faciliated Transport from Lysosome
   Guanosine [lysosome] <=> Guanosine [cytoplasm]
   Genes: SLC29A3
   Evidence: PMID 12838422, 15701636, 2925670

44. Hydrogen Peroxide Lysosomal Transport via Diffusion
   Hydrogen Peroxide [cytoplasm] <=> Hydrogen Peroxide [lysosome]
   Evidence: PMID 2989289

45. H2O Transport, Lysosomal
   Water [cytoplasm] <=> Water [lysosome]

46. Hyaluronan Transport, Extracellular to Lysosome
   Hyaluronan [extracellular] => Hyaluronan [lysosome]

47. Heparan Sulfate Transport, Extracellular to Lysosome
   Heparan Sulfate Proteoglycan [extracellular] => Heparan Sulfate Proteoglycan [lysosome]

48. Hypoxanthine Faciliated Transport from Lysosome
   Hypoxanthine [lysosome] <=> Hypoxanthine [cytoplasm]
   Genes: SLC29A3
   Evidence: PMID 12838422, 15701636, 2925670

49. Transport of Iduronate, Lysososmal
   Proton [cytoplasm] + L-Iduronate [cytoplasm] <=> Proton [lysosome] + L-Iduronate [lysosome]
   Genes: SLC17A5
   Evidence: PMID 10581036, 2768261, 9852127

50. Transport of Inosine, Faciliated, Lysosomal
   Inosine [lysosome] <=> Inosine [cytoplasm]
   Genes: SLC29A3
   Evidence: PMID 12838422, 15701636, 2925670

51. Keratan Sulfate Ii (Core 2) Transport, Extracellular to Lysosome
   Keratan Sulfate Ii (Core 2-Linked) [extracellular] => Keratan Sulfate Ii (Core 2-Linked) [lysosome]

52. Keratan Sulfate Ii (Core 4) Transport, Extracellular to Lysosome
   Keratan Sulfate Ii (Core 4-Linked) [extracellular] => Keratan Sulfate Ii (Core 4-Linked) [lysosome]

53. Keratan Sulfate I Transport, Extracellular to Lysosome
   Keratan Sulfate I [extracellular] => Keratan Sulfate I [lysosome]

54. Lactose Transport from Cytosol to Lysosome (Via Autophagocytosis)
   Lactose [cytoplasm] => Lactose [lysosome]
   Evidence: PMID 3126737

55. Mannose Efflux from Lysosome
   D-Mannose [lysosome] => D-Mannose [cytoplasm]
   Evidence: PMID 1751541, 8993166

56. Methanol Transporter, Lysosomal
   Methanol [cytoplasm] <=> Methanol [lysosome]
   Note: diffusion NCD

57. N2M2Nmasn Transport, Extracellular to Lysosome
   N-Acetyl-Beta-D-Glucosaminyl-1,2-Alpha-D-Mannosyl-1,3-(N-Acetyl-Beta-D-Glucosaminyl-1,2-Alpha-D-Mannosyl-1,6)-(N-Acetyl-Beta-D-Glucosaminyl-1,4)-Beta-D-Mannosyl-1,4-N-Acetyl-Beta-D-Glucosaminyl-R [extracellular] => N-Acetyl-Beta-D-Glucosaminyl-1,2-Alpha-D-Mannosyl-1,3-(N-Acetyl-Beta-D-Glucosaminyl-1,2-Alpha-D-Mannosyl-1,6)-(N-Acetyl-Beta-D-Glucosaminyl-1,4)-Beta-D-Mannosyl-1,4-N-Acetyl-Beta-D-Glucosaminyl-R [lysosome]

58. D-Proline Reversible Transport via Proton Symport, Lysosomal
   Proton [lysosome] + D-Proline [lysosome] <=> Proton [cytoplasm] + D-Proline [cytoplasm]
   Genes: SLC36A1
   Evidence: PMID 11390972, 11959859
   Note: NCD SAB D form, lyso

59. Transport of L-Proline   via Proton Symport, Reversible, Lysosomal
   Proton [lysosome] + L-Proline [lysosome] <=> Proton [cytoplasm] + L-Proline [cytoplasm]
   Genes: SLC36A1
   Evidence: PMID 11390972, 11959859

60. Fatty Acid Intracellular Transport
   R Total [cytoplasm] <=> R Total [lysosome]
   Note: unknown mechanism for transport - carnitine transporters not found, unknown mechanism intracellularly, however there must be a mechanism for FA transport NJ

61. Transport of Pa6, Lysosomal
   Pa6 [extracellular] => Pa6 [lysosome]

62. Transport of De-Fuc Form of Pa6, Lysosomal
   De-Fuc Form Of Pa6 [extracellular] => De-Fuc Form Of Pa6 [lysosome]

63. Transport of Sulfatide Galactocerebroside
   Sulfatide Galactocerebroside [cytoplasm] <=> Sulfatide Galactocerebroside [lysosome]
   Note: unknown mechanism for transport - however must get to other intracellular compartments (e.g. lysosome for degradation) NJ

64. Sulfate Transport, Lysosomal
   Sulfate [lysosome] <=> Sulfate [cytoplasm]
   Evidence: PMID 10535998, 15607730

65. Sphingosine Intracellular Transport
   Sphingosine [cytoplasm] <=> Sphingosine [lysosome]
   Note: unknown mechanism, however sphingosine manages to get in different compartments of cells. NOT presumed to be flip-flop. NJ

66. Sphingomyelin Intracellular Transport
   Sphingomyelin [cytoplasm] <=> Sphingomyelin [lysosome]
   Evidence: PMID 15907394
   Note: unknown mechanism for transport - however must get to other intracellular compartments (e.g. lysosome for degradation) NJ

67. HMR 5249
   Sphingomyelin [lysosome] => Sphingomyelin [endoplasmic_reticulum]

68. 5, 6, 7, 8-Tetrahydrofolate Transport, Diffusion, Lysosomal
   5,6,7,8-Tetrahydrofolate [cytoplasm] <=> 5,6,7,8-Tetrahydrofolate [lysosome]
   Evidence: PMID 11375437

69. Thymidine Faciliated Transport from Lysosome
   Thymidine [lysosome] <=> Thymidine [cytoplasm]
   Genes: SLC29A3
   Evidence: PMID 12838422, 15701636, 2925670

70. UDPacgal Intracellular Transport
   Uridine-5'-Diphosphate-N-Acetyl-D-Galactosamine [cytoplasm] <=> Uridine-5'-Diphosphate-N-Acetyl-D-Galactosamine [lysosome]
   Note: unknown mechanism for transport - there are UDPACGAL-translocators for ER and Golgi, however no info on lysosomal - poor support for this NJ

71. UDP Intracellular Transport
   Uridine Diphosphate [cytoplasm] <=> Uridine Diphosphate [lysosome]
   Note: unknown mechanism for transport - not known if it is energy dependent or not, recycling and IC transport is important to get it to other areas of the cell (e.g. plasma membrane) - translocators have been found for ER and Golgi - none found for lysosome yet so non-mechanistic transporter added - in future this will need to be revised _when_ a translocator is found NJ

72. Uridine Faciliated Transport from Lysosome
   Uridine [lysosome] <=> Uridine [cytoplasm]
   Genes: SLC29A3
   Evidence: PMID 12838422, 15701636, 2925670

73. Xylose Efflux from Lysosome
   Aldehydo-D-Xylose [lysosome] => Aldehydo-D-Xylose [cytoplasm]
   Evidence: PMID 1751541, 8993166

74. Vesicular Transport
   L-Isoleucine [lysosome] => L-Isoleucine [cytoplasm]
   Evidence: PMID 11004451, 11078698, 11311135, 11742806, 16785209, 911815

75. Vesicular Transport
   L-Threonine [lysosome] => L-Threonine [cytoplasm]
   Evidence: PMID 911815

76. Transport Reaction
   Arachidonate [lysosome] <=> Arachidonate [cytoplasm]
   Evidence: PMID 11023036, 12739169, 12856180, 12883891, 1554704, 18021224, 4553030, 793184, 8725559, 8781017

77. Transport Reaction
   Hexadecanoate (N-C16:0) [lysosome] <=> Hexadecanoate (N-C16:0) [cytoplasm]
   Evidence: PMID 11023036, 12739169, 12856180, 12883891, 1554704, 18021224, 4553030, 793184, 8725559, 8781017

78. Solute Carrier Family 27 (Fatty Acid Transporter), Member 5 Tcdb:4.C.1.1.5 Tcdb:4.C.1.1.8
   Stearidonic Acid C18:4, N-3 [lysosome] <=> Stearidonic Acid C18:4, N-3 [cytoplasm]
   Genes: SLC27A5
   Evidence: PMID 11023036, 12739169, 12856180, 12883891, 1554704, 18021224, 4553030, 793184, 8725559, 8781017

79. Vesicular Transport
   Linoleate [lysosome] => Linoleate [endoplasmic_reticulum]
   Evidence: PMID 11023036, 12739169, 12856180, 12883891, 1554704, 18021224, 4553030, 793184, 8725559, 8781017

80. Vesicular Transport
   Linoleate [lysosome] <=> Linoleate [cytoplasm]
   Evidence: PMID 11023036, 12739169, 12856180, 12883891, 1554704, 18021224, 4553030, 793184, 8725559, 8781017

81. Vesicular Transport
   Cholesterol [lysosome] => Cholesterol [cytoplasm]
   Evidence: PMID 10772724, 12856181

82. Major Facilitator (Mfs) Tcdb:2.A.18.6.7
   L-Arginine [lysosome] => L-Arginine [cytoplasm]
   Genes: SLC38A4
   Evidence: PMID 10049700, 10072483, 10391915, 10574970, 11004451, 11311135, 11389679, 11557028, 11564694, 11742812, 11827462, 12117417, 12824232, 12883891, 14574404, 14770310, 15465786, 16082501, 16288981, 17466261, 1904693, 4424190, 6432599, 7690540, 7718542, 9751058, 9759917, 9868191

83. Vesicular Transport
   L-Asparagine [lysosome] => L-Asparagine [cytoplasm]
   Evidence: PMID 11452978

84. Vesicular Transport
   L-Aspartate [lysosome] => L-Aspartate [cytoplasm]
   Evidence: PMID 11452978

85. Vesicular Transport
   L-Cysteine [lysosome] => L-Cysteine [cytoplasm]
   Evidence: PMID 911815

86. Postulated Transport Reaction
   L-Glutamine [lysosome] => L-Glutamine [cytoplasm]
   Evidence: PMID 11311135, 11742806, 15280038, 16785209, 9829974

87. Vesicular Transport
   L-Histidine [lysosome] => L-Histidine [cytoplasm]
   Evidence: PMID 10049700, 10072483, 10391915, 10574970, 11004451, 11311135, 11389679, 11557028, 11564694, 11742812, 11827462, 12117417, 12824232, 12883891, 14574404, 14770310, 15465786, 16082501, 16288981, 17466261, 1904693, 4424190, 6432599, 7690540, 7718542, 9751058, 9759917, 9868191

88. Vesicular Transport
   L-Leucine [lysosome] => L-Leucine [cytoplasm]
   Evidence: PMID 12930836, 16288981, 911815

89. Transport Reaction
   L-Lysine [lysosome] => L-Lysine [cytoplasm]
   Evidence: PMID 10049700, 10072483, 10391915, 10574970, 11004451, 11311135, 11389679, 11557028, 11564694, 11742812, 11827462, 12117417, 12824232, 12883891, 14574404, 14770310, 15465786, 16082501, 16288981, 17466261, 1904693, 4424190, 6432599, 7690540, 7718542, 9751058, 9759917, 9868191

90. Transport Reaction
   L-Methionine [lysosome] => L-Methionine [cytoplasm]
   Evidence: PMID 10049700, 10574970, 11389679, 11557028, 11564694, 12824232, 12930836, 14574404, 16288981, 911815

91. Vesicular Transport
   L-Phenylalanine [lysosome] => L-Phenylalanine [cytoplasm]
   Evidence: PMID 10049700, 10574970, 11389679, 11557028, 11564694, 12824232, 14574404

92. Postulated Transport Reaction
   L-Serine [lysosome] => L-Serine [cytoplasm]
   Evidence: PMID 11004451, 911815

93. Vesicular Transport
   L-Tryptophan [lysosome] => L-Tryptophan [cytoplasm]
   Evidence: PMID 11004451, 911815

94. Vesicular Transport
   L-Tyrosine [lysosome] => L-Tyrosine [cytoplasm]
   Evidence: PMID 10049700, 10574970, 11389679, 11557028, 11564694, 12824232, 12930836, 14574404, 16288981, 911815

95. Transport Reaction
   Apoa1 [extracellular] => Apoa1 [lysosome]
   Evidence: PMID 12006608

96. Vesicular Transport
   L-Valine [lysosome] => L-Valine [cytoplasm]
   Evidence: PMID 10369263, 11969204, 12837764, 14506130, 7946524

97. Facilitated Diffusion
   Orthophosphate [lysosome] => Orthophosphate [cytoplasm]
   Evidence: PMID 8691743

98. Vesicular Transport
   Gamma-Linolenate [cytoplasm] => Gamma-Linolenate [lysosome]
   Evidence: PMID 11023036, 12739169, 12856180, 12883891, 1554704, 18021224, 4553030, 793184, 8725559, 8781017

99. Vesicular Transport
   Gamma-Linolenate [lysosome] => Gamma-Linolenate [endoplasmic_reticulum]
   Evidence: PMID 11023036, 12739169, 12856180, 12883891, 1554704, 18021224, 4553030, 793184, 8725559, 8781017

100. Vesicular Transport
   Octadecenoate (N-C18:1) [lysosome] => Octadecenoate (N-C18:1) [endoplasmic_reticulum]
   Evidence: PMID 11023036, 12739169, 12856180, 12883891, 1554704, 18021224, 4553030, 793184, 8725559, 8781017

101. Vesicular Transport
   Octadecenoate (N-C18:1) [lysosome] <=> Octadecenoate (N-C18:1) [cytoplasm]
   Evidence: PMID 11023036, 12739169, 12856180, 12883891, 1554704, 18021224, 4553030, 793184, 8725559, 8781017

102. Vesicular Transport
   Hexadecenoate (N-C16:1) [cytoplasm] => Hexadecenoate (N-C16:1) [lysosome]
   Evidence: PMID 11023036, 12739169, 12856180, 12883891, 1554704, 18021224, 4553030, 793184, 8725559, 8781017

103. Vesicular Transport
   Alpha-Linolenate [cytoplasm] => Alpha-Linolenate [lysosome]
   Evidence: PMID 11023036, 12739169, 12856180, 12883891, 1554704, 18021224, 4553030, 793184, 8725559, 8781017

104. Vesicular Transport
   Alpha-Linolenate [lysosome] => Alpha-Linolenate [endoplasmic_reticulum]
   Evidence: PMID 11023036, 12739169, 12856180, 12883891, 1554704, 18021224, 4553030, 793184, 8725559, 8781017

105. Vesicular Transport
   Dihomo-Gamma-Linolenate [cytoplasm] => Dihomo-Gamma-Linolenate [lysosome]
   Evidence: PMID 11023036, 12739169, 12856180, 12883891, 1554704, 18021224, 4553030, 793184, 8725559, 8781017

106. Vesicular Transport
   Dihomo-Gamma-Linolenate [lysosome] => Dihomo-Gamma-Linolenate [endoplasmic_reticulum]
   Evidence: PMID 11023036, 12739169, 12856180, 12883891, 1554704, 18021224, 4553030, 793184, 8725559, 8781017

107. Transport of L-Carnosine by Hpt3 Or Hpt4 Peptide Transporter
   Carnosine [lysosome] => Carnosine [cytoplasm]
   Genes: SLC15A3 or SLC15A4
   Evidence: PMID 16289537, 12905028, 17681807

108. Transport of L-Histidine by Hpt3 Or Hpt4 Peptide Transporters
   Proton [lysosome] + L-Histidine [lysosome] => Proton [cytoplasm] + L-Histidine [cytoplasm]
   Genes: SLC15A3 or SLC15A4
   Evidence: PMID 16289537, 12905028, 17681807

109. Intracellular Transport of 1-Gamma-Linolenoyl-Cholesterol, Cholesterol-Ester (18:3, Delta 6, 9, 12)
   1-Gamma-Linolenoyl-Cholesterol, Cholesterol-Ester (18:3, Delta 6, 9, 12) [cytoplasm] <=> 1-Gamma-Linolenoyl-Cholesterol, Cholesterol-Ester (18:3, Delta 6, 9, 12) [lysosome]
   Note: No evidence found for such reaction, added for resolving deadend

110. Intracellular Transport of 1-Linoleoyl-Cholesterol, Cholesterol-Ester (18:2, Delta 9, 12)
   1-Linoleoyl-Cholesterol, Cholesterol-Ester (18:2, Delta 9, 12) [cytoplasm] <=> 1-Linoleoyl-Cholesterol, Cholesterol-Ester (18:2, Delta 9, 12) [lysosome]
   Note: No evidence found for such reaction, added for resolving deadend

111. Intracellular Transport of 1-Vaccenoyl-Cholesterol, Cholesterol-Ester (18:1, Delta 11)
   1-Vaccenoyl-Cholesterol, Cholesterol-Ester (18:1, Delta 11) [cytoplasm] <=> 1-Vaccenoyl-Cholesterol, Cholesterol-Ester (18:1, Delta 11) [lysosome]
   Note: No evidence found for such reaction, added for resolving deadend

112. Intracellular Transport of Vaccenic Acid
   Vaccenic Acid [lysosome] <=> Vaccenic Acid [cytoplasm]
   Note: No evidence found for such reaction, added for resolving deadend

113. Intracellular Transport of 1-Timnodnoyl-Cholesterol, Cholesterol-Ester (20:5, Delta 5, 8, 11, 14, 17)
   1-Timnodnoyl-Cholesterol, Cholesterol-Ester (20:5, Delta 5,8,11,14,17) [cytoplasm] <=> 1-Timnodnoyl-Cholesterol, Cholesterol-Ester (20:5, Delta 5,8,11,14,17) [lysosome]
   Note: No evidence found for such reaction, added for resolving deadend

114. Intracellular Transport of Timnodonic Acid
   Timnodonic Acid C20:5, N-3 [lysosome] <=> Timnodonic Acid C20:5, N-3 [cytoplasm]
   Note: No evidence found for such reaction, added for resolving deadend

115. Intracellular Transport of Cholesteryl Arachidonate, Cholesterol-Ester (20:4, Delta 5, 8, 11, 14)
   Cholesteryl Arachidonate, Cholesterol-Ester (20:4, Delta 5,8,11,14) [cytoplasm] <=> Cholesteryl Arachidonate, Cholesterol-Ester (20:4, Delta 5,8,11,14) [lysosome]
   Note: No evidence found for such reaction, added for resolving deadend

116. Intracellular Transport of Cholesteryl Docosahexanoate, Cholesterol-Ester (22:6, Delta 4, 7, 10, 13, 16, 19)
   Cholesteryl Docosahexanoate, Cholesterol-Ester (22:6, Delta 4,7,10,13,16,19) [cytoplasm] <=> Cholesteryl Docosahexanoate, Cholesterol-Ester (22:6, Delta 4,7,10,13,16,19) [lysosome]
   Note: No evidence found for such reaction, added for resolving deadend

117. Intracellular Transport of Cervonic Acid, C22:6 N-3
   Cervonic Acid, C22:6 N-3 [lysosome] <=> Cervonic Acid, C22:6 N-3 [cytoplasm]
   Note: No evidence found for such reaction, added for resolving deadend

118. Nitrite Dioxide Transport, Assumed Diffusion
   Proton [extracellular] + Nitrite [extracellular] <=> Proton [cytoplasm] + Nitrite [cytoplasm]

119. Trihexosyl Ceramide Transport, Lysosomal
   Trihexosyl Ceramide [cytoplasm] => Trihexosyl Ceramide [lysosome]

120. Transport of Gd1B
   Gd1B [cytoplasm] <=> Gd1B [lysosome]

121. Transport of Gd3, Lysosomal
   Gd3 [lysosome] => Gd3 [cytoplasm]

122. 3'-Phosphoadenylyl Sufate Lysosome Transport
   3'-Phosphoadenylyl Sulfate [cytoplasm] <=> 3'-Phosphoadenylyl Sulfate [lysosome]

123. Adenosine 3', 5'-Bisphosphate Lysosome Transport
   Adenosine 3,5-Bismonophosphate [lysosome] => Adenosine 3,5-Bismonophosphate [cytoplasm]

124. HMR_0612
   Cytidine-5'-Diphosphate-Diacylglycerol [lysosome] => Cytidine-5'-Diphosphate-Diacylglycerol [endoplasmic_reticulum]

125. HMR 0769
   D-Glucosyl-N-Acylsphingosine [cytoplasm] <=> D-Glucosyl-N-Acylsphingosine [lysosome]

126. HMR 0831
   Ganglioside Gm1 [cytoplasm] <=> Ganglioside Gm1 [lysosome]

127. HMR 0913
   Psychosine [cytoplasm] <=> Psychosine [lysosome]

128. HMR_2040
   Estrone [cytoplasm] <=> Estrone [lysosome]

129. HMR 2087
   4-Hydroxyestradiol [cytoplasm] <=> 4-Hydroxyestradiol [lysosome]

130. HMR 2090
   17Beta-Estradiol-3,4-Semiquinone [cytoplasm] <=> 17Beta-Estradiol-3,4-Semiquinone [lysosome]

131. HMR_2101
   17Beta-Estradiol-2,3-Semiquinone [cytoplasm] <=> 17Beta-Estradiol-2,3-Semiquinone [lysosome]

132. HMR 3597
   Cholesterol Ester [lysosome] => Cholesterol Ester [endoplasmic_reticulum]

133. HMR_4314
   D-Sorbitol [cytoplasm] <=> D-Sorbitol [lysosome]
   Genes: ARCN1 or COPE or COPA or COPB1 or COPG2 or COPG1 or COPB2

134. HMR_4903
   Oxygen [cytoplasm] <=> Oxygen [lysosome]

135. HMR_5224
   Star [cytoplasm] => Star [lysosome]

136. HMR_5226
   Gm2A [cytoplasm] => Gm2A [lysosome]

137. HMR_5228
   Apocytochrome-C [cytoplasm] => Apocytochrome-C [lysosome]

138. HMR_5230
   LPL [cytoplasm] => LPL [lysosome]

139. HMR_5248
   Triacylglycerol-Ld-Pool [lysosome] => Triacylglycerol-Ld-Pool [endoplasmic_reticulum]
   Evidence: PMID 10856719

140. HMR_5250
   1-Phosphatidyl-1D-Myo-Inositol [lysosome] => 1-Phosphatidyl-1D-Myo-Inositol [endoplasmic_reticulum]

141. HMR_5251
   Phosphatidylcholine [lysosome] => Phosphatidylcholine [endoplasmic_reticulum]

142. HMR_5252
   Phosphatidylethanolamine [lysosome] => Phosphatidylethanolamine [endoplasmic_reticulum]

143. HMR_5253
   Phosphatidylserine [lysosome] => Phosphatidylserine [endoplasmic_reticulum]

144. HMR_5255
   1-Acyl-Sn-Glycero-3-Phosphocholine [lysosome] => 1-Acyl-Sn-Glycero-3-Phosphocholine [endoplasmic_reticulum]

145. HMR 7199
   Protein-Linked Serine Residue (Glycosaminoglycan Attachment Site) [cytoplasm] <=> Protein-Linked Serine Residue (Glycosaminoglycan Attachment Site) [lysosome]

146. HMR 7198
   Protein-Linked Serine Residue (Glycosaminoglycan Attachment Site) [lysosome] <=> Protein-Linked Serine Residue (Glycosaminoglycan Attachment Site) [endoplasmic_reticulum]

147. HMR_7283
   Protein Asparagine [cytoplasm] <=> Protein Asparagine [lysosome]

148. HMR 7711
   Adenosine Monophosphate [cytoplasm] <=> Adenosine Monophosphate [lysosome]

149. HMR 7715
   Uridine-5'-Monophosphate [cytoplasm] <=> Uridine-5'-Monophosphate [lysosome]

150. HMR 7720
   Cytidine 5'-Monophosphate [cytoplasm] <=> Cytidine 5'-Monophosphate [lysosome]

151. HMR 7724
   Deoxythymidine-5'-Phosphate [cytoplasm] <=> Deoxythymidine-5'-Phosphate [lysosome]

152. HMR 7727
   Guanosine-5'-Monophosphate [cytoplasm] <=> Guanosine-5'-Monophosphate [lysosome]

153. HMR_8490
   Deoxycytidylic Acid [cytoplasm] <=> Deoxycytidylic Acid [lysosome]

154. HMR_8491
   Deoxyadenosine Monophosphate [cytoplasm] <=> Deoxyadenosine Monophosphate [lysosome]

155. HMR_8492
   Dgmp [cytoplasm] <=> Dgmp [lysosome]

156. HMR 8588
   Maltose [cytoplasm] <=> Maltose [lysosome]

157. HMR 8590
   Maltotriose [cytoplasm] <=> Maltotriose [lysosome]

158. HMR_9016
   Nicotinamide Adenine Dinucleotide Phosphate - Reduced [cytoplasm] => Nicotinamide Adenine Dinucleotide Phosphate - Reduced [lysosome]

159. HMR_9018
   Adenosine Diphosphate [cytoplasm] => Adenosine Diphosphate [lysosome]

160. HMR_9672
   Fatty-Acid-Ld-Tg1-Pool [lysosome] => Fatty-Acid-Ld-Tg1-Pool [cytoplasm]

161. HMR_9723
   Fatty-Acid-Ld-Pc-Pool [lysosome] => Fatty-Acid-Ld-Pc-Pool [cytoplasm]

162. HMR_9738
   10Z-Heptadecenoic Acid [lysosome] => 10Z-Heptadecenoic Acid [cytoplasm]

163. HMR_9739
   11Z,14Z-Eicosadienoic Acid [lysosome] => 11Z,14Z-Eicosadienoic Acid [cytoplasm]

164. HMR_9740
   11Z,14Z,17Z-Eicosatrienoic Acid [lysosome] => 11Z,14Z,17Z-Eicosatrienoic Acid [cytoplasm]

165. HMR_9741
   13Z-Eicosenoic Acid [lysosome] => 13Z-Eicosenoic Acid [cytoplasm]

166. HMR_9742
   13Z-Octadecenoic Acid [lysosome] => 13Z-Octadecenoic Acid [cytoplasm]

167. HMR_9743
   13Z,16Z-Docosadienoic Acid [lysosome] => 13Z,16Z-Docosadienoic Acid [cytoplasm]

168. HMR_9744
   (4Z,7Z,10Z,13Z,16Z)-Docosa-4,7,10,13,16-Pentaenoic Acid [lysosome] => (4Z,7Z,10Z,13Z,16Z)-Docosa-4,7,10,13,16-Pentaenoic Acid [cytoplasm]

169. HMR_9745
   Linoelaidic Acid (All Trans C18:2) [lysosome] => Linoelaidic Acid (All Trans C18:2) [cytoplasm]

170. HMR_9746
   6Z,9Z,12Z,15Z,18Z-Tetracosapentaenoic Acid [lysosome] => 6Z,9Z,12Z,15Z,18Z-Tetracosapentaenoic Acid [cytoplasm]

171. HMR_9747
   6Z,9Z,12Z,15Z,18Z,21Z-Tetracosahexaenoic Acid [lysosome] => 6Z,9Z,12Z,15Z,18Z,21Z-Tetracosahexaenoic Acid [cytoplasm]

172. HMR_9748
   7Z-Octadecenoic Acid [lysosome] => 7Z-Octadecenoic Acid [cytoplasm]

173. HMR_9749
   7Z-Tetradecenoic Acid [lysosome] => 7Z-Tetradecenoic Acid [cytoplasm]

174. HMR_9750
   9E-Tetradecenoic Acid (N-C14:1) [lysosome] => 9E-Tetradecenoic Acid (N-C14:1) [cytoplasm]

175. HMR_9751
   9Z,12Z,15Z,18Z-Tetracosatetraenoic Acid [lysosome] => 9Z,12Z,15Z,18Z-Tetracosatetraenoic Acid [cytoplasm]

176. HMR_9752
   9Z,12Z,15Z,18Z,21Z-Tetracosapentaenoic Acid [lysosome] => 9Z,12Z,15Z,18Z,21Z-Tetracosapentaenoic Acid [cytoplasm]

177. HMR_9753
   10Z,13Z,16Z,19Z-Docosatetraenoic Acid [lysosome] => 10Z,13Z,16Z,19Z-Docosatetraenoic Acid [cytoplasm]

178. HMR_9754
   10Z,13Z,16Z-Docosatriynoic Acid [lysosome] => 10Z,13Z,16Z-Docosatriynoic Acid [cytoplasm]

179. HMR_9755
   12Z,15Z,18Z,21Z-Tetracosatetraenoic Acid [lysosome] => 12Z,15Z,18Z,21Z-Tetracosatetraenoic Acid [cytoplasm]

180. HMR_9756
   13Z,16Z,19Z-Docosatrienoic Acid [lysosome] => 13Z,16Z,19Z-Docosatrienoic Acid [cytoplasm]

181. HMR_9757
   7Z-Hexadecenoic Acid [lysosome] => 7Z-Hexadecenoic Acid [cytoplasm]

182. HMR_9758
   8Z,11Z-Eicosadienoic Acid [lysosome] => 8Z,11Z-Eicosadienoic Acid [cytoplasm]

183. HMR_9759
   9Z-Eicosenoic Acid [lysosome] => 9Z-Eicosenoic Acid [cytoplasm]

184. HMR_9760
   9Z-Heptadecenoic Acid [lysosome] => 9Z-Heptadecenoic Acid [cytoplasm]

185. HMR_9761
   Adrenic Acid [lysosome] => Adrenic Acid [cytoplasm]

186. HMR_9763
   Docosanoic Acid [lysosome] => Docosanoic Acid [cytoplasm]

187. HMR_9764
   Cerotic Acid [lysosome] => Cerotic Acid [cytoplasm]

188. HMR_9765
   11Z-Docosenoic Acid [lysosome] => 11Z-Docosenoic Acid [cytoplasm]

189. HMR_9766
   13-Docosenoate [lysosome] => 13-Docosenoate [cytoplasm]

190. HMR_9767
   11-Cis-Eicosenoate [lysosome] => 11-Cis-Eicosenoate [cytoplasm]

191. HMR_9771
   Docosapentaenoic Acid [lysosome] => Docosapentaenoic Acid [cytoplasm]

192. HMR_9772
   Arachidic Acid [lysosome] => Arachidic Acid [cytoplasm]

193. HMR_9773
   (9E)-Octadecenoic Acid [lysosome] => (9E)-Octadecenoic Acid [cytoplasm]

194. HMR_9776
   Heneicosanoic Acid [lysosome] => Heneicosanoic Acid [cytoplasm]

195. HMR_9777
   Dodecanoic Acid [lysosome] => Dodecanoic Acid [cytoplasm]

196. HMR_9778
   Lignocerate [lysosome] => Lignocerate [cytoplasm]

197. HMR_9781
   Margaric Acid [lysosome] => Margaric Acid [cytoplasm]

198. HMR_9782
   5Z,8Z,11Z-Eicosatrienoic Acid [lysosome] => 5Z,8Z,11Z-Eicosatrienoic Acid [cytoplasm]

199. HMR_9783
   Tetradecanoic Acid [lysosome] => Tetradecanoic Acid [cytoplasm]

200. HMR_9784
   Nervonic Acid [lysosome] => Nervonic Acid [cytoplasm]

201. HMR_9785
   Nonadecanoic Acid [lysosome] => Nonadecanoic Acid [cytoplasm]

202. HMR_9787
   Omega-3-Arachidonic Acid [lysosome] => Omega-3-Arachidonic Acid [cytoplasm]

203. HMR_9790
   Pentadecanoic Acid [lysosome] => Pentadecanoic Acid [cytoplasm]

204. HMR_9791
   5Z-Tetradecenoic Acid [lysosome] => 5Z-Tetradecenoic Acid [cytoplasm]

205. HMR_9792
   Octadecanoate (N-C18:0) [lysosome] => Octadecanoate (N-C18:0) [cytoplasm]

206. HMR_9794
   Tricosanoic Acid [lysosome] => Tricosanoic Acid [cytoplasm]

207. HMR_9795
   Tridecanoic Acid [lysosome] => Tridecanoic Acid [cytoplasm]

208. HMR_9796
   17Z-Hexacosenoic Acid [lysosome] => 17Z-Hexacosenoic Acid [cytoplasm]

Subsystem: Transport, lysosomal